Salmonella_typhimurium_LT2_SEED_model (yw595/SEED): Methylglyoxal Metabolism
Organism: Salmonella enterica subsp. enterica serovar Typhimurium str. LT2
4 reactions and 5 genes.

- (R)-S-Lactoylglutathione ⇌ GSH + 2-Oxopropanal in the cytosol. (R)-S-Lactoylglutathione methylglyoxal-lyase (isomerizing) (EC 4.4.1.5), encoded by peg.1389.
- H2O + NAD + L-Lactaldehyde ⇌ NADH + 2 H+ + L-Lactate in the cytosol. (S)-lactaldehyde:NAD+ oxidoreductase (EC 1.2.1.22), encoded by (peg.3556) or (peg.3898).
- H2O + (R)-S-Lactoylglutathione → GSH + H+ + D-Lactate in the cytosol. S-(2-Hydroxyacyl)glutathione hydrolase (EC 3.1.2.6), encoded by peg.252.
- Glycerone-phosphate → Phosphate + H+ + 2-Oxopropanal in the cytosol. Glycerone-phosphate phospho-lyase (EC 4.2.3.3), encoded by peg.1043.